Propanoate metabolism - Mycoplasma mycoides subsp. mycoides SC PG1
KEGG pathway mmy00640
Organism: Mycoplasma mycoides subsp. mycoides SC PG1 (Prokaryotes > Bacteria > Mycoplasmatota > Mycoplasma)
Derived from the reference map by orthology, which does not show that the pathway is active here.
Class: Metabolism > Carbohydrate metabolism

[Reactions]
  Propanoyl phosphate <=> Propanoyl-CoA. Propanoyl-CoA + Orthophosphate <=> Propanoyl phosphate + CoA (R00921, EC 2.3.1.8). Catalysed by phosphate acetyltransferase: pta (MSC_0269).
  Enzyme N6-(dihydrolipoyl)lysine => Enzyme N6-(lipoyl)lysine. Enzyme N6-(dihydrolipoyl)lysine + NAD+ <=> Enzyme N6-(lipoyl)lysine + NADH + H+ (R07618, EC 1.8.1.4). Catalysed by dihydrolipoyl dehydrogenase: pdhD (MSC_0268), pdhD (MSC_0544).
  Propanoate <=> Propanoyl phosphate. ATP + Propanoate <=> ADP + Propanoyl phosphate (R01353, EC 2.7.2.1). Catalysed by acetate kinase: ackA (MSC_0270).
  2-Hydroxybutanoic acid <=> 2-Oxobutanoate. 2-Hydroxybutanoic acid + NAD+ <=> 2-Oxobutanoate + NADH + H+ (R01000, EC 1.1.1.27). Catalysed by L-lactate dehydrogenase: ldh (MSC_0532).
